Unassigned in Bacillus cereus VD014
Subsystem of AGORA2 Bacillus cereus VD014, a genome-scale metabolic model of Bacillus cereus VD014, version 2.01. It holds 5 reactions and 10 genes.

1. Propanoate:CoA ligase (AMP-forming) irreversible (r0318i)
   ATP + H+ + Propionate -> Propinol adenylate + Diphosphate  (cytosol)
   Genes: IIA_RS22265

2. Propinol Adenylate:Coa Ligase (AMP-Forming) Ec:6.2.1.17 Ec:6.2.1.1 (r0220)
   Propinol adenylate + CoA <-> AMP + H+ + Propanoyl-CoA  (cytosol)
   Genes: IIA_RS22265

3. ATP:(R)-Glycerate 3-Phosphotransferase Ec:2.7.1.31 (r0339)
   ATP + D-glycerate -> 3-Phospho-D-glycerate + ADP + H+  (cytosol)
   Genes: WP_000869591.1 or IIA_RS12895 or IIA_RS10515 or IIA_RS01165 or IIA_RS00430 or IIA_RS03335 or IIA_RS01045 or IIA_RS06190

4. Isocitrate:NADP+ Oxidoreductase (Decarboxylating) Ec:1.1.1.42 (r0422)
   Isocitrate + NADP+ <-> oxalatosuccinate(3-) + H+ + NADPH  (cytosol)
   Genes: IIA_RS21920

5. Oxalosuccinate:NADP+ Oxidoreductase (Decarboxylating) Ec:1.1.1.42 (r0082)
   oxalatosuccinate(3-) + H+ -> 2-Oxoglutarate + CO2  (cytosol)
   Genes: IIA_RS21920

Genes: IIA_RS21920, IIA_RS22265, WP_000869591.1, IIA_RS12895, IIA_RS10515, IIA_RS01165, IIA_RS00430, IIA_RS03335, IIA_RS01045, IIA_RS06190